One subsystem of SRR9220072.asm1 (Gibbons-Lab/2021_microbiome_course_data), a genome-scale metabolic model of an organism or community that the file does not name: 3 reactions and 4 genes.
The model file names no subsystems; reactions are grouped by the subsystem or pathway that their identifiers have in BiGG, VMH, KEGG or MetaCyc, so a group may be only a fragment of its pathway.

1. Phosphoribosylamine---glycine ligase, EC 6.3.4.13
   ATP + Glycine + 5-Phospho-beta-D-ribosylamine ⇌ ADP + N1-(5-Phospho-D-ribosyl)glycinamide + H+ + Phosphate  (cytosol)
   Genes: k141_19_60

2. Phosphoribosylformylglycinamidine cyclo-ligase, EC 6.3.3.1
   ATP + 2-(Formamido)-N1-(5-phospho-D-ribosyl)acetamidine → ADP + 5-amino-1-(5-phospho-D-ribosyl)imidazole + Phosphate + H+  (cytosol)
   Genes: k141_19_61

3. Phosphoribosylaminoimidazole carboxylase  ATP dependent
   5-amino-1-(5-phospho-D-ribosyl)imidazole + ATP + CO2 + H2O → 5-amino-1-(5-phospho-D-ribosyl)imidazole-4-carboxylate + ADP + 2 H+ + Phosphate  (cytosol)
   Genes: k141_19_50 and k141_19_51

Subsystem: Purine metabolism (De novo)